stearate biosynthesis IV in an organism or community that the file does not name
Subsystem of GCA_030296915.1 (dienerlab/2026_strain_course), a genome-scale metabolic model of an organism or community that the file does not name. It holds 100 reactions and 6 genes.

1. Butanoate:CoA ligase (AMP-forming), EC 6.2.1.2, 6.2.1.3
   ATP + CoA + Butyrate → PPi + H+ + AMP + Butyryl-CoA  (cytosol)
   KEGG R01176; MetaNetX MNXR106852

2. Palmitate:CoA ligase (AMP-forming), EC 6.2.1.2, 6.2.1.3
   ATP + CoA + Palmitate → PPi + H+ + AMP + Palmitoyl-CoA  (cytosol)
   KEGG R01280; MetaNetX MNXR99153

3. FACOAL140(ISO), EC 6.2.1.2, 6.2.1.3
   ATP + CoA + fa1 → PPi + AMP + fa1coa  (cytosol)

4. FACOAL150(anteiso), EC 6.2.1.2, 6.2.1.3
   ATP + CoA + fa4 → PPi + AMP + fa4coa  (cytosol)

5. FACOAL150(ISO), EC 6.2.1.2, 6.2.1.3
   ATP + CoA + fa3 → PPi + AMP + fa3coa  (cytosol)

6. FACOAL160(ISO), EC 6.2.1.2, 6.2.1.3
   ATP + CoA + fa6 → PPi + AMP + fa6coa  (cytosol)

7. FACOAL170(anteiso), EC 6.2.1.2, 6.2.1.3
   ATP + CoA + fa12 → PPi + AMP + fa12coa  (cytosol)

8. FACOAL170(ISO), EC 6.2.1.2, 6.2.1.3
   ATP + CoA + fa11 → PPi + AMP + fa11coa  (cytosol)

9. (3R)-3-Hydroxybutanoyl-[acyl-carrier-protein] hydro-lyase, EC 4.2.1.59
   (R)-3-Hydroxybutanoyl-[acyl-carrier protein] → H2O + But-2-enoyl-[acyl-carrier protein]  (cytosol)
   KEGG R04428; MetaNetX MNXR94886

10. 3-hydroxyacyl-[acyl-carrier-protein] dehydratase (n-C4:0), EC 4.2.1.59
   (R)-3-Hydroxyacyl-[acyl-carrier protein] ⇌ H2O + But-2-enoyl-[acyl-carrier protein]  (cytosol)

11. (3R)-3-Hydroxybutanoyl-[acyl-carrier-protein] hydro-lyase, EC 2.3.1.85, 2.3.1.86
   D-3-Hydroxyhexanoyl-[acp] ⇌ H2O + (2E)-Hexenoyl-[acp]  (cytosol)
   Genes: AP028031_1_2394 or AP028031_1_379
   KEGG R04954; MetaNetX MNXR94887

12. (3R)-3-Hydroxypalmitoyl-[acyl-carrier-protein] hydro-lyase, EC 2.3.1.85, 2.3.1.86
   R-3-hydroxypalmitoyl-acyl-carrierprotein- ⇌ H2O + (2E)-Hexadecenoyl-[acp]  (cytosol)
   Genes: AP028031_1_2394 or AP028031_1_379
   KEGG R04544; MetaNetX MNXR94881

13. (3R)-3-Hydroxybutanoyl-[acyl-carrier-protein] hydro-lyase, EC 2.3.1.85, 2.3.1.86
   (R)-3-Hydroxyoctanoyl-[acyl-carrier protein] → H2O + (2E)-Octenoyl-[acp]  (cytosol)
   Genes: AP028031_1_2394 or AP028031_1_379
   KEGG R04537; MetaNetX MNXR94888

14. (3R)-3-Hydroxypalmitoyl-[acyl-carrier-protein] hydro-lyase, EC 2.3.1.85, 2.3.1.86
   HMA ⇌ H2O + (2E)-Tetradecenoyl-[acp]  (cytosol)
   Genes: AP028031_1_2394 or AP028031_1_379
   KEGG R04568; MetaNetX MNXR94879

15. (3R)-3-Hydroxypalmitoyl-[acyl-carrier-protein]:NADP+ oxidoreductase, EC 1.1.1.100
   NADP + R-3-hydroxypalmitoyl-acyl-carrierprotein- ⇌ H+ + NADPH + 3-oxohexadecanoyl-acp  (cytosol)
   Genes: AP028031_1_2394 or AP028031_1_379
   KEGG R04543; MetaNetX MNXR94946

16. (3R)-3-Hydroxyhexanoyl-[acyl-carrier-protein]:NADP+ oxidoreductase, EC 1.1.1.100
   NADP + D-3-Hydroxyhexanoyl-[acp] ⇌ H+ + NADPH + 3-Oxohexanoyl-[acp]  (cytosol)
   Genes: AP028031_1_2394 or AP028031_1_379
   KEGG R04953; MetaNetX MNXR94952

17. (3R)-3-Hydroxybutanoyl-[acyl-carrier protein]:NADP+ oxidoreductase, EC 1.1.1.100
   NADP + (R)-3-Hydroxybutanoyl-[acyl-carrier protein] ⇌ H+ + NADPH + Acetoacetyl-ACP  (cytosol)
   Genes: AP028031_1_2394 or AP028031_1_379
   KEGG R04533; MetaNetX MNXR94951

18. (3R)-3-Hydroxydodecanoyl-[acyl-carrier-protein]:NADP+ oxidoreductase, EC 1.1.1.100
   NADP + D-3-Hydroxydodecanoyl-[acp] ⇌ H+ + NADPH + 3-oxododecanoyl-acp  (cytosol)
   Genes: AP028031_1_2394 or AP028031_1_379
   KEGG R04964; MetaNetX MNXR94942

19. (3R)-3-Hydroxyoctanoyl-[acyl-carrier-protein]:NADP+ oxidoreductase, EC 1.1.1.100
   NADP + (R)-3-Hydroxyoctanoyl-[acyl-carrier protein] ⇌ H+ + NADPH + 3-oxooctanoyl-acp  (cytosol)
   Genes: AP028031_1_2394 or AP028031_1_379
   KEGG R04536; MetaNetX MNXR94953

20. (3R)-3-Hydroxytetradecanoyl-[acyl-carrier-protein]:NADP+ oxidoreductase, EC 1.1.1.100
   NADP + HMA ⇌ H+ + NADPH + 3-oxotetradecanoyl-acp  (cytosol)
   Genes: AP028031_1_2394 or AP028031_1_379
   KEGG R04566; MetaNetX MNXR94944

21. Octanoyl-[acyl-carrier protein]:malonyl-[acyl-carrier-protein] C-acyltransferase (decarboxylating), EC 2.3.1.179, 2.3.1.41
   H+ + Octanoyl-ACP + Malonyl-acyl-carrierprotein- → CO2 + 3-oxodecanoyl-acp + ACP  (cytosol)
   Genes: AP028031_1_2393 or AP028031_1_2394 or AP028031_1_379 or AP028031_1_973
   KEGG R04960; MetaNetX MNXR109251

22. (3R)-3-Hydroxydecanoyl-[acyl-carrier-protein]:NADP+ oxidoreductase, EC 1.1.1.100
   H+ + NADPH + 3-oxodecanoyl-acp → NADP + (R)-3-Hydroxydecanoyl-[acyl-carrier protein]  (cytosol)
   Genes: AP028031_1_2394 or AP028031_1_379
   KEGG R04534; MetaNetX MNXR94941

23. (3R)-3-Hydroxybutanoyl-[acyl-carrier-protein] hydro-lyase, EC 2.3.1.85, 2.3.1.86
   (R)-3-Hydroxydecanoyl-[acyl-carrier protein] ⇌ H2O + (2E)-Decenoyl-[acp]  (cytosol)
   Genes: AP028031_1_2394 or AP028031_1_379
   KEGG R04535; MetaNetX MNXR94876

24. Tetradecanoyl-[acyl-carrier protein]:malonyl-[acyl-carrier-protein] C-acyltransferase (decarboxylating), EC 2.3.1.179, 2.3.1.41
   H+ + Myristoyl-ACP + Malonyl-acyl-carrierprotein- → CO2 + 3-oxohexadecanoyl-acp + ACP  (cytosol)
   Genes: AP028031_1_2393 or AP028031_1_2394 or AP028031_1_379 or AP028031_1_973
   KEGG R04968; MetaNetX MNXR109257

25. dodecanoyl-[acyl-carrier-protein]:malonyl-[acyl-carrier-protein] C-acyltransferase (decarboxylating), EC 2.3.1.179, 2.3.1.41
   H+ + Dodecanoyl-ACP + Malonyl-acyl-carrierprotein- → CO2 + 3-oxotetradecanoyl-acp + ACP  (cytosol)
   Genes: AP028031_1_2393 or AP028031_1_2394 or AP028031_1_379 or AP028031_1_973
   KEGG R04726; MetaNetX MNXR109082

26. butyryl-[acyl-carrier protein]:malonyl-[acyl-carrier-protein] C-acyltransferase (decarboxylating), EC 2.3.1.179, 2.3.1.41
   H+ + Butyryl-ACP + Malonyl-acyl-carrierprotein- → CO2 + 3-Oxohexanoyl-[acp] + ACP  (cytosol)
   Genes: AP028031_1_2393 or AP028031_1_2394 or AP028031_1_379 or AP028031_1_973
   KEGG R04952; MetaNetX MNXR109245

27. Acyl-[acyl-carrier-protein]:malonyl-[acyl-carrier-protein] C-acyltransferase (decarboxylating), EC 2.3.1.179, 2.3.1.41
   H+ + Malonyl-acyl-carrierprotein- + Acetyl-ACP → CO2 + Acetoacetyl-ACP + ACP  (cytosol)
   Genes: AP028031_1_2393 or AP028031_1_2394 or AP028031_1_379 or AP028031_1_973
   KEGG R04355; MetaNetX MNXR100912

28. Decanoyl-[acyl-carrier protein]:malonyl-[acyl-carrier-protein] C-acyltransferase (decarboxylating), EC 2.3.1.179, 2.3.1.41
   H+ + Decanoyl-ACP + Malonyl-acyl-carrierprotein- → CO2 + 3-oxododecanoyl-acp + ACP  (cytosol)
   Genes: AP028031_1_2393 or AP028031_1_2394 or AP028031_1_379 or AP028031_1_973
   KEGG R04963; MetaNetX MNXR109254

29. hexanoyl-[acyl-carrier protein]:malonyl-[acyl-carrier-protein] C-acyltransferase (decarboxylating), EC 2.3.1.179, 2.3.1.41
   H+ + Hexanoyl-ACP + Malonyl-acyl-carrierprotein- → CO2 + 3-oxooctanoyl-acp + ACP  (cytosol)
   Genes: AP028031_1_2393 or AP028031_1_2394 or AP028031_1_379 or AP028031_1_973
   KEGG R04957; MetaNetX MNXR109248

30. 4-methyl-3-oxo-hexanoyl-ACP:NADP+ oxidoreductase, EC 1.1.1.100
   H+ + NADPH + 4-methyl-3-oxo-hexanoyl-ACP ⇌ NADP + 4-methyl-3-hydroxy-hexanoyl-ACP  (cytosol)
   Genes: AP028031_1_2394

31. 6-methyl-3-oxo-octanoyl-ACP:NADP+ oxidoreductase, EC 1.1.1.100
   H+ + NADPH + 6-methyl-3-oxo-octanoyl-ACP ⇌ NADP + 6-methyl-3-hydroxy-octanoyl-ACP  (cytosol)
   Genes: AP028031_1_2394

32. 8-methyl-3-oxo-decanoyl-ACP:NADP+ oxidoreductase, EC 1.1.1.100
   H+ + NADPH + 8-methyl-3-oxo-decanoyl-ACP ⇌ NADP + 8-methyl-3-hydroxy-decanoyl-ACP  (cytosol)
   Genes: AP028031_1_2394

33. 10-methyl-3-oxo-dodecanoyl-ACP:NADP+ oxidoreductase, EC 1.1.1.100
   H+ + NADPH + 10-methyl-3-oxo-dodecanoyl-ACP ⇌ NADP + 10-methyl-3-hydroxy-dodecanoyl-ACP  (cytosol)
   Genes: AP028031_1_2394

34. 12-methyl-3-oxo-tetra-decanoyl-ACP:NADP+ oxidoreductase, EC 1.1.1.100
   H+ + NADPH + 12-methyl-3-oxo-tetra-decanoyl-ACP ⇌ NADP + 12-methyl-3-hydroxy-tetra-decanoyl-ACP  (cytosol)
   Genes: AP028031_1_2394

35. 14-methyl-3-oxo-hexa-decanoyl-ACP:NADP+ oxidoreductase, EC 1.1.1.100
   H+ + NADPH + 14-methyl-3-oxo-hexa-decanoyl-ACP ⇌ NADP + 14-methyl-3-hydroxy-hexa-decanoyl-ACP  (cytosol)
   Genes: AP028031_1_2394

36. 5-methyl-3-oxo-hexanoyl-ACP:NADP+ oxidoreductase, EC 1.1.1.100
   H+ + NADPH + 5-methyl-3-oxo-hexanoyl-ACP ⇌ NADP + 5-methyl-3-hydroxy-hexanoyl-ACP  (cytosol)
   Genes: AP028031_1_2394

37. 7-methyl-3-oxo-octanoyl-ACP:NADP+ oxidoreductase, EC 1.1.1.100
   H+ + NADPH + 7-methyl-3-oxo-octanoyl-ACP ⇌ NADP + 7-methyl-3-hydroxy-octanoyl-ACP  (cytosol)
   Genes: AP028031_1_2394

38. 9-methyl-3-oxo-decanoyl-ACP:NADP+ oxidoreductase, EC 1.1.1.100
   H+ + NADPH + 9-methyl-3-oxo-decanoyl-ACP ⇌ NADP + 9-methyl-3-hydroxy-decanoyl-ACP  (cytosol)
   Genes: AP028031_1_2394

39. 11-methyl-3-oxo-dodecanoyl-ACP:NADP+ oxidoreductase, EC 1.1.1.100
   H+ + NADPH + 11-methyl-3-oxo-dodecanoyl-ACP ⇌ NADP + 11-methyl-3-hydroxy-dodecanoyl-ACP  (cytosol)
   Genes: AP028031_1_2394

40. 13-methyl-3-oxo-tetra-decanoyl-ACP:NADP+ oxidoreductase, EC 1.1.1.100
   H+ + NADPH + 13-methyl-3-oxo-tetra-decanoyl-ACP ⇌ NADP + 13-methyl-3-hydroxy-tetra-decanoyl-ACP  (cytosol)
   Genes: AP028031_1_2394

41. 15-methyl-3-oxo-hexa-decanoyl-ACP:NADP+ oxidoreductase, EC 1.1.1.100
   H+ + NADPH + 15-methyl-3-oxo-hexa-decanoyl-ACP ⇌ NADP + 15-methyl-3-hydroxy-hexa-decanoyl-ACP  (cytosol)
   Genes: AP028031_1_2394

42. 4-methyl-3-oxo-pentanoyl-ACP:NADP+ oxidoreductase, EC 1.1.1.100
   H+ + NADPH + 4-methyl-3-oxo-pentanoyl-ACP ⇌ NADP + 4-methyl-3-hydroxy-pentanoyl-ACP  (cytosol)
   Genes: AP028031_1_2394

43. 6-methyl-3-oxo-heptanoyl-ACP:NADP+ oxidoreductase, EC 1.1.1.100
   H+ + NADPH + 6-methyl-3-oxo-heptanoyl-ACP ⇌ NADP + 6-methyl-3-hydroxy-heptanoyl-ACP  (cytosol)
   Genes: AP028031_1_2394

44. 8-methyl-3-oxo-nonanoyl-ACP:NADP+ oxidoreductase, EC 1.1.1.100
   H+ + NADPH + 8-methyl-3-oxo-nonanoyl-ACP ⇌ NADP + 8-methyl-3-hydroxy-nonanoyl-ACP  (cytosol)
   Genes: AP028031_1_2394

45. 10-methyl-3-oxo-undecanoyl-ACP:NADP+ oxidoreductase, EC 1.1.1.100
   H+ + NADPH + 10-methyl-3-oxo-undecanoyl-ACP ⇌ NADP + 10-methyl-3-hydroxy-undecanoyl-ACP  (cytosol)
   Genes: AP028031_1_2394

46. 12-methyl-3-oxo-tridecanoyl-ACP:NADP+ oxidoreductase, EC 1.1.1.100
   H+ + NADPH + 12-methyl-3-oxo-tridecanoyl-ACP ⇌ NADP + 12-methyl-3-hydroxy-tridecanoyl-ACP  (cytosol)
   Genes: AP028031_1_2394

47. 14-methyl-3-oxo-pentadecanoyl-ACP:NADP+ oxidoreductase, EC 1.1.1.100
   H+ + NADPH + 14-methyl-3-oxo-pentadecanoyl-ACP ⇌ NADP + 14-methyl-3-hydroxy-pentadecanoyl-ACP  (cytosol)
   Genes: AP028031_1_2394

48. 3-Hydroxyoctodecanoyl-ACP:NADP+ oxidoreductase, EC 1.1.1.100
   H+ + NADPH + 3-Oxooctodecanoyl-ACP ⇌ NADP + 3-Hydroxyoctodecanoyl-ACP  (cytosol)
   Genes: AP028031_1_2394

49. Dodecanoyl-[acyl-carrier-protein] hydrolase, EC 3.1.2.21
   H2O + Dodecanoyl-ACP → H+ + ACP + ddca  (cytosol)
   Genes: AP028031_1_1255 or AP028031_1_2258
   KEGG R04014; MetaNetX MNXR108591

50. acyl-coenzyme A ligase, EC 6.2.1.2, 6.2.1.3
   ATP + CoA + ddca → PPi + H+ + AMP + Lauroyl-CoA  (cytosol)
   MetaNetX MNXR120051

51. (3R)-3-Hydroxypalmitoyl-[acyl-carrier protein] hydro-lyase, EC 4.2.1.59
   R-3-hydroxypalmitoyl-acyl-carrierprotein- ⇌ H2O + 2-Hexadecenoyl-[acyl-carrier protein]  (cytosol)

52. 3-oxoacyl-[acyl-carrier-protein] synthase (n-C12:1), EC 2.3.1.179, 2.3.1.41
   H+ + Malonyl-acyl-carrierprotein- + cis-dec-3-enoyl-[acyl-carrier protein] → CO2 + ACP + 3-oxo-cis-dodec-5-enoyl-[acyl-carrier protein]  (cytosol)
   Genes: AP028031_1_2393

53. 3-oxoacyl-[acyl-carrier-protein] reductase (n-C12:1), EC 1.1.1.100
   H+ + NADPH + 3-oxo-cis-dodec-5-enoyl-[acyl-carrier protein] ⇌ NADP + (R)-3-hydroxy-cis-dodec-5-enoyl-[acyl-carrier protein]  (cytosol)
   Genes: AP028031_1_2394

54. 3-hydroxyacyl-[acyl-carrier-protein] dehydratase (n-C12:1), EC 4.2.1.59
   (R)-3-hydroxy-cis-dodec-5-enoyl-[acyl-carrier protein] → H2O + trans-3-cis-5-dodecenoyl-[acyl-carrier protein]  (cytosol)

55. 3-oxoacyl-[acyl-carrier-protein] synthase (n-C14:1), EC 2.3.1.179, 2.3.1.41
   H+ + Malonyl-acyl-carrierprotein- + cis-dodec-5-enoyl-[acyl-carrier protein] → CO2 + ACP + 3-oxo-cis-myristol-7-eoyl-[acyl-carrier protein]  (cytosol)
   Genes: AP028031_1_2393

56. 3-oxoacyl-[acyl-carrier-protein] reductase (n-C14:1), EC 1.1.1.100
   H+ + NADPH + 3-oxo-cis-myristol-7-eoyl-[acyl-carrier protein] ⇌ NADP + (R)-3-hydroxy-cis-myristol-7-eoyl-[acyl-carrier protein]  (cytosol)
   Genes: AP028031_1_2394

57. 3-hydroxyacyl-[acyl-carrier-protein] dehydratase (n-C14:1), EC 4.2.1.59
   (R)-3-hydroxy-cis-myristol-7-eoyl-[acyl-carrier protein] → H2O + trans-3-cis-7-myristoleoyl-[acyl-carrier protein]  (cytosol)

58. 3-oxoacyl-[acyl-carrier-protein] synthase (n-C16:1), EC 2.3.1.179, 2.3.1.41
   H+ + Malonyl-acyl-carrierprotein- + Tetradecenoyl-ACP → CO2 + ACP + 3-oxo-cis-palm-9-eoyl-[acyl-carrier protein]  (cytosol)
   Genes: AP028031_1_2393

59. 3-oxoacyl-[acyl-carrier-protein] reductase (n-C16:1), EC 1.1.1.100
   H+ + NADPH + 3-oxo-cis-palm-9-eoyl-[acyl-carrier protein] ⇌ NADP + (R)-3-hydroxy-cis-palm-9-eoyl-[acyl-carrier protein]  (cytosol)
   Genes: AP028031_1_2394

60. 3-hydroxyacyl-[acyl-carrier-protein] dehydratase (n-C16:1), EC 4.2.1.59
   (R)-3-hydroxy-cis-palm-9-eoyl-[acyl-carrier protein] → H2O + trans-3-cis-9-palmitoleoyl-[acyl-carrier protein]  (cytosol)

61. 3-oxoacyl-[acyl-carrier-protein] synthase (n-C18:0), EC 2.3.1.179, 2.3.1.41
   H+ + Malonyl-acyl-carrierprotein- + Palmitoyl-ACP → CO2 + ACP + 3-Oxooctadecanoyl-[acyl-carrier protein]  (cytosol)
   Genes: AP028031_1_2393

62. 3-oxoacyl-[acyl-carrier-protein] reductase (n-C18:0), EC 1.1.1.100
   H+ + NADPH + 3-Oxooctadecanoyl-[acyl-carrier protein] ⇌ NADP + R-3-Hydroxyoctadecanoyl-acyl-carrierprotein-  (cytosol)
   Genes: AP028031_1_2394

63. 3-hydroxyacyl-[acyl-carrier-protein] dehydratase (n-C18:0), EC 4.2.1.59
   R-3-Hydroxyoctadecanoyl-acyl-carrierprotein- → H2O + trans-octadec-2-enoyl-[acyl-carrier protein]  (cytosol)
   KEGG R07764; MetaNetX MNXR94883

64. 3-oxoacyl-[acyl-carrier-protein] synthase (n-C18:1), EC 2.3.1.179, 2.3.1.41
   H+ + Malonyl-acyl-carrierprotein- + Hexadecenoyl-ACP → CO2 + ACP + 3-oxo-cis-vacc-11-enoyl-[acyl-carrier protein]  (cytosol)
   Genes: AP028031_1_2393

65. 3-oxoacyl-[acyl-carrier-protein] reductase (n-C18:1), EC 1.1.1.100
   H+ + NADPH + 3-oxo-cis-vacc-11-enoyl-[acyl-carrier protein] ⇌ NADP + (R)-3-hydroxy-cis-vacc-11-enoyl-[acyl-carrier protein]  (cytosol)
   Genes: AP028031_1_2394

66. 3-hydroxyacyl-[acyl-carrier-protein] dehydratase (n-C18:1), EC 4.2.1.59
   (R)-3-hydroxy-cis-vacc-11-enoyl-[acyl-carrier protein] → H2O + trans-3-cis-11-vacceoyl-[acyl-carrier protein]  (cytosol)

67. fatty-acyl-ACP hydrolase, EC 3.1.2.14
   H2O + Decanoyl-ACP → H+ + ACP + Decanoate  (cytosol)
   KEGG R08158; MetaNetX MNXR111735

68. fatty-acid--CoA ligase (decanoate), peroxisomal, EC 6.2.1.2, 6.2.1.3
   ATP + CoA + Decanoate → PPi + H+ + AMP + Decanoyl-CoA  (cytosol)
   MetaNetX MNXR118203

69. fatty-acyl-ACP hydrolase, EC 3.1.2.14
   H2O + Myristoyl-ACP → H+ + ACP + Myristic acid  (cytosol)
   KEGG R08159; MetaNetX MNXR111736

70. acyl-coenzyme A ligase, EC 6.2.1.2, 6.2.1.3
   ATP + CoA + Myristic acid → PPi + H+ + AMP + Myristoyl-CoA  (cytosol)

71. fatty-acyl-ACP hydrolase, EC 3.1.2.14
   H2O + Octanoyl-ACP → H+ + ACP + octanoate  (cytosol)
   KEGG R08157; MetaNetX MNXR111734

72. octanoyl-CoA ligase, EC 6.2.1.2, 6.2.1.3
   ATP + CoA + octanoate → PPi + H+ + AMP + Octanoyl-CoA  (cytosol)
   MetaNetX MNXR99205

73. fatty-acid-CoA ligase (decanoate transport via vectoral Co-A coupling), EC 6.2.1.2, 6.2.1.3
   ATP [cytosol] + CoA [cytosol] + H+ [extracellular space] + Decanoate [extracellular space] → PPi [cytosol] + 2 H+ [cytosol] + AMP [cytosol] + Decanoyl-CoA [cytosol]

74. fatty-acid-CoA ligase (dodecanoate transport via vectoral Co-A coupling), EC 6.2.1.2, 6.2.1.3
   ATP [cytosol] + CoA [cytosol] + H+ [extracellular space] + ddca [extracellular space] → PPi [cytosol] + 2 H+ [cytosol] + AMP [cytosol] + Lauroyl-CoA [cytosol]

75. fatty-acid-CoA ligase (tetradecanoate transport via vectoral Co-A coupling), EC 6.2.1.2, 6.2.1.3
   ATP [cytosol] + CoA [cytosol] + H+ [extracellular space] + Myristic acid [extracellular space] → PPi [cytosol] + 2 H+ [cytosol] + AMP [cytosol] + Myristoyl-CoA [cytosol]

76. fatty-acid-CoA ligase (tetradecenoate transport via vectoral Co-A coupling), EC 6.2.1.2, 6.2.1.3
   ATP [cytosol] + CoA [cytosol] + H+ [extracellular space] + tetradecenoate [extracellular space] → PPi [cytosol] + H+ [cytosol] + AMP [cytosol] + Tetradecenoyl-CoA [cytosol]

77. fatty-acid-CoA ligase (hexadecanoate transport via vectoral Co-A coupling), EC 6.2.1.2, 6.2.1.3
   ATP [cytosol] + CoA [cytosol] + H+ [extracellular space] + Palmitate [extracellular space] → PPi [cytosol] + 2 H+ [cytosol] + AMP [cytosol] + Palmitoyl-CoA [cytosol]

78. fatty-acid-CoA ligase (hexadecenoate transport via vectoral Co-A coupling), EC 6.2.1.2, 6.2.1.3
   ATP [cytosol] + CoA [cytosol] + H+ [extracellular space] + hexadecenoate [extracellular space] → PPi [cytosol] + H+ [cytosol] + AMP [cytosol] + Hexadecenoyl-CoA [cytosol]

79. fatty-acid-CoA ligase (octadecanoate transport via vectoral Co-A coupling), EC 6.2.1.2, 6.2.1.3
   ATP [cytosol] + CoA [cytosol] + H+ [extracellular space] + ocdca [extracellular space] → PPi [cytosol] + 2 H+ [cytosol] + AMP [cytosol] + strcoa [cytosol]

80. fatty-acid-CoA ligase (octadecenoate transport via vectoral Co-A coupling), EC 6.2.1.2, 6.2.1.3
   ATP [cytosol] + CoA [cytosol] + H+ [extracellular space] + octadecenoate [extracellular space] → PPi [cytosol] + H+ [cytosol] + AMP [cytosol] + Octadecenoyl-CoA [cytosol]

81. fatty-acid-CoA ligase (hexanoate transport via vectoral Co-A coupling), EC 6.2.1.2, 6.2.1.3
   ATP [cytosol] + CoA [cytosol] + H+ [extracellular space] + Hexanoate [extracellular space] → PPi [cytosol] + 2 H+ [cytosol] + AMP [cytosol] + Hexanoyl-CoA [cytosol]

82. fatty-acid-CoA ligase (octanoate transport via vectoral Co-A coupling), EC 6.2.1.2, 6.2.1.3
   ATP [cytosol] + CoA [cytosol] + H+ [extracellular space] + octanoate [extracellular space] → PPi [cytosol] + 2 H+ [cytosol] + AMP [cytosol] + Octanoyl-CoA [cytosol]

83. fatty-acid--CoA ligase (octadecynoate), EC 6.2.1.2, 6.2.1.3
   ATP + CoA + octadecynoate → PPi + AMP + Octadecynoyl-CoA  (cytosol)

84. fatty-acyl-ACP hydrolase, EC 3.1.2.14
   H2O + Octadecanoyl-ACP → H+ + ACP + ocdca  (cytosol)

85. acyl-coenzyme A ligase, EC 6.2.1.2, 6.2.1.3
   ATP + CoA + ocdca → PPi + H+ + AMP + strcoa  (cytosol)
   MetaNetX MNXR99164

86. fatty-acid--CoA ligase (Iso-C16:1), EC 6.2.1.2, 6.2.1.3
   ATP + CoA + Fatty acid (Iso-C16:1) ⇌ PPi + H+ + AMP + Iso-C16:1 CoA  (cytosol)

87. fatty-acid--CoA ligase (anteiso-C17:1), EC 6.2.1.2, 6.2.1.3
   ATP + CoA + Fatty acid (Anteiso-C17:1) ⇌ PPi + H+ + AMP + Anteiso-C17:1 CoA  (cytosol)

88. fatty-acid--CoA ligase (Iso-C17:1), EC 6.2.1.2, 6.2.1.3
   ATP + CoA + Fatty acid (Iso-C17:1) ⇌ PPi + H+ + AMP + Iso-C17:1 CoA  (cytosol)

89. fatty-acid--CoA ligase (Iso-C14:0), EC 6.2.1.2, 6.2.1.3
   ATP + CoA + fa1 → PPi + AMP + Iso-C14:0 CoA  (cytosol)

90. fatty-acid--CoA ligase (anteiso-C15:0), EC 6.2.1.2, 6.2.1.3
   ATP + CoA + fa4 → PPi + AMP + Anteiso-C15:0 CoA  (cytosol)

91. fatty-acid--CoA ligase (Iso-C15:0), EC 6.2.1.2, 6.2.1.3
   ATP + CoA + fa3 → PPi + AMP + Iso-C15:0 CoA  (cytosol)

92. fatty-acid--CoA ligase (Iso-C16:0), EC 6.2.1.2, 6.2.1.3
   ATP + CoA + fa6 → PPi + AMP + Iso-C16:0 CoA  (cytosol)

93. fatty-acid--CoA ligase (Iso-C17:0), EC 6.2.1.2, 6.2.1.3
   ATP + CoA + fa11 → PPi + AMP + Iso-C17:0 CoA  (cytosol)

94. acyl coa transferase (c18:1(c9)), EC 6.2.1.2, 6.2.1.3
   ATP + CoA + Oleate → PPi + H+ + AMP + cis-octadec-9-enoyl-coa  (cytosol)
   MetaNetX MNXR122919

95. b-ketoacyl synthetase (Iso-C14:0), EC 2.3.1.179, 2.3.1.41
   12 H+ + 8 NADPH + 4 Malonyl-acyl-carrierprotein- + Iso-C6:0 ACP → 4 H2O + 4 CO2 + 8 NADP + 4 ACP + Iso-C14:0 ACP  (cytosol)
   Genes: AP028031_1_2393

96. b-ketoacyl synthetase (Iso-C15:0), EC 2.3.1.179, 2.3.1.41
   12 H+ + 8 NADPH + 4 Malonyl-acyl-carrierprotein- + Iso-C7:0 ACP → 4 H2O + 4 CO2 + 8 NADP + 4 ACP + iso-C15:0 ACP  (cytosol)
   Genes: AP028031_1_2393

97. b-ketoacyl synthetase (C15:0), EC 2.3.1.179, 2.3.1.41
   15 H+ + 10 NADPH + 5 Malonyl-acyl-carrierprotein- + Fatty Acid (n-C5:0 ACP) → 5 H2O + 5 CO2 + 10 NADP + 5 ACP + pentadecanoyl-ACP (n-C15:0ACP)  (cytosol)
   Genes: AP028031_1_2393

98. b-ketoacyl synthetase (Iso-C16:0), EC 2.3.1.179, 2.3.1.41
   15 H+ + 10 NADPH + 5 Malonyl-acyl-carrierprotein- + Iso-C6:0 ACP → 5 H2O + 5 CO2 + 10 NADP + 5 ACP + Iso-C16:0 ACP  (cytosol)
   Genes: AP028031_1_2393

99. b-ketoacyl synthetase (C17:0), EC 2.3.1.179, 2.3.1.41
   18 H+ + 12 NADPH + 6 Malonyl-acyl-carrierprotein- + Fatty Acid (n-C5:0 ACP) → 6 H2O + 6 CO2 + 12 NADP + 6 ACP + heptadecanoyl-ACP (n-C17:0ACP)  (cytosol)
   Genes: AP028031_1_2393

100. RXN-9548, EC 3.1.2.14
   H2O + Stearoyl-[acyl-carrier protein] → H+ + ACP + ocdca  (cytosol)

Genes: AP028031_1_2394, AP028031_1_379, AP028031_1_2393, AP028031_1_973, AP028031_1_1255, AP028031_1_2258